AGORA2 Escherichia coli 96 0107: Lipopolysaccharide biosynthesis
Organism: Escherichia coli 96 0107
30 reactions and 33 genes.

1. 3-deoxy-D-manno-octulosonic-acid 8-phosphate synthease, reversible (KDOPSr), EC 2.5.1.55
   D-Arabinose 5-phosphate + Water + Phosphoenolpyruvate <=> 3-Deoxy-D-manno-octulosonate 8-phosphate + hydrogenphosphate  (cytosol)
   Genes: BD89_RS16005

2. 3-deoxy-manno-octulosonate-8-phosphatase (KDOPP), EC 3.1.3.45
   Water + 3-Deoxy-D-manno-octulosonate 8-phosphate => 3-Deoxy-D-manno-2-octulosonate + hydrogenphosphate  (cytosol)
   Genes: BD89_RS05550

3. 3-deoxy-manno-octulosonate cytidylyltransferase (KDOCT2), EC 2.7.7.38
   CTP + 3-Deoxy-D-manno-2-octulosonate => CMP-3-deoxy-D-manno-octulosonate + Diphosphate  (cytosol)
   Genes: (WP_000011613.1 or BD89_RS18640) or (BD89_RS14825 or BD89_RS22470 or WP_000890958.1 or WP_000922446.1)

4. 3-deoxy-D-manno-octulosonic acid transferase (CDOSKT), EC 2.4.99.13
   CMP-3-deoxy-D-manno-octulosonate + KDO-lipid IV(A) <=> CMP + proton + KDO(2)-lipid IV(A)  (cytosol)

5. Endotoxin Synthesis (lauroyl transferase) (EDTXS1), EC 2.3.1.-
   Dodecanoyl-ACP (n-C12:0ACP) + KDO(2)-lipid IV(A) => acyl carrier protein + KDO(2)-lipid IV(A) with laurate  (cytosol)
   Genes: BD89_RS12565 or BD89_RS17175 or BD89_RS23955 or BD89_RS09450

6. Endotoxin Synthesis (myristoyl transferase) (EDTXS2), EC 2.3.1.-
   KDO(2)-lipid IV(A) with laurate + Myristoyl-ACP (n-C14:0ACP) => acyl carrier protein + KDO(2)-lipid (A)  (cytosol)

7. heptosyltransferase I (LPS core synthesis) (HEPT1), EC 2.4.1.-
   ADP-L-glycero-D-manno-heptose + KDO(2)-lipid (A) => ADP + proton + heptosyl-kdo2-lipidA  (cytosol)
   Genes: BD89_RS03445

8. heptosyltransferase II (LPS core synthesis) (HEPT2), EC 2.4.1.-
   ADP-L-glycero-D-manno-heptose + heptosyl-kdo2-lipidA => ADP + proton + heptosyl-heptosyl-kdo2-lipidA  (cytosol)
   Genes: BD89_RS03450

9. LPS heptose kinase I (LPS core synthesis) (HEPK1), EC 2.7.1.166
   ATP + heptosyl-heptosyl-kdo2-lipidA => ADP + proton + phospho-heptosyl-heptosyl-kdo2-lipidA  (cytosol)
   Genes: BD89_RS03420

10. heptosyltransferase III (LPS core synthesis) (HEPT3), EC 2.4.1.-
   ADP-L-glycero-D-manno-heptose + phospho-heptosyl-heptosyl-kdo2-lipidA => ADP + proton + heptosyl-phospho-heptosyl-heptosyl-kdo2-lipidA  (cytosol)
   Genes: BD89_RS03410

11. LPS heptose kinase II (LPS core synthesis) (HEPK2), EC 2.7.1.167
   ATP + heptosyl-phospho-heptosyl-heptosyl-kdo2-lipidA => ADP + proton + phospho-heptosyl-phospho-heptosyl-heptosyl-kdo2-lipidA  (cytosol)
   Genes: BD89_RS0126975

12. 3-deoxy-D-manno-octulosonic acid transferase III (LPS core biosynthesis) (MOAT3C), EC 2.4.99.12
   CMP-3-deoxy-D-manno-octulosonate + phospho-heptosyl-phospho-heptosyl-heptosyl-kdo2-lipidA => CMP + proton + kdo-phospho-heptosyl-phospho-heptosyl-heptosyl-kdo2-lipidA  (cytosol)

13. rhamnosyltransferase I (LPS core biosynthesis) (RHAT1), EC 2.4.1.-
   dTDP-L-rhamnose + kdo-phospho-heptosyl-phospho-heptosyl-heptosyl-kdo2-lipidA => dTDP + proton + inner core oligosaccharide lipid A (E coli)  (cytosol)

14. glucosyltransferase I (LPS core synthesis) (GLCTR1), EC 2.4.1.-
   inner core oligosaccharide lipid A (E coli) + UDPglucose => glucosyl-inner core oligosaccharide lipid A + proton + UDP  (cytosol)
   Genes: BD89_RS03415

15. galactosyltransferase I (LPS core synthesis) (GALT1), EC 2.4.1.-
   glucosyl-inner core oligosaccharide lipid A + UDPglucose => galactosyl-glucosyl-inner core oligosaccharide lipid A + proton + UDP  (cytosol)

16. glucosyltransferase II (LPS core synthesis) (GLCTR2), EC 2.4.1.-
   galactosyl-glucosyl-inner core oligosaccharide lipid A + UDPglucose => glucosyl-galactosyl-glucosyl-inner core oligosaccharide lipid A + proton + UDP  (cytosol)
   Genes: BD89_RS03425

17. glucosyltransferase III (LPS core synthesis) (GLCTR3), EC 2.4.1.-
   glucosyl-galactosyl-glucosyl-inner core oligosaccharide lipid A + UDPglucose => glucosyl-glucosyl-galactosyl-glucosyl-inner core oligosaccharide lipid A + proton + UDP  (cytosol)

18. heptosyltransferase IV (LPS core synthesis) (HEPT4), EC 2.4.1.56
   ADP-L-glycero-D-manno-heptose + glucosyl-glucosyl-galactosyl-glucosyl-inner core oligosaccharide lipid A => ADP + core oligosaccharide lipid A + proton  (cytosol)
   Genes: BD89_RS03435

19. 3-deoxy-D-manno-octulosonic acid transferase (MOAT), EC 2.4.99.12
   CMP-3-deoxy-D-manno-octulosonate + 2,3,23-Tetrakis(beta-hydroxymyristoyl)-D-glucosaminyl-1,6-beta-D-glucosamine 1,4-bisphosphate => CMP + proton + KDO-lipid IV(A)  (cytosol)

20. sedoheptulose 7-phosphate isomerase (reversible) (S7PIr), EC 5.3.1.-
   Sedoheptulose 7-phosphate <=> D-Glycero-D-manno-heptose 7-phosphate  (cytosol)

21. D-glycero-D-manno-heptose 7-phosphate kinase (GMHEPK), EC 2.7.1.167, 2.7.7.70
   ATP + D-Glycero-D-manno-heptose 7-phosphate => ADP + D-Glycero-D-manno-heptose 1,7-bisphosphate + proton  (cytosol)

22. D-glycero-D-manno-heptose 1,7-bisphosphate phosphatase (GMHEPPA), EC 3.1.3.82, 3.1.3.83
   D-Glycero-D-manno-heptose 1,7-bisphosphate + Water => D-Glycero-D-manno-heptose 1-phosphate + hydrogenphosphate  (cytosol)
   Genes: BD89_RS22340 or WP_001302045.1

23. D-glycero-D-manno-hepose 1-phosphate adenyltransferase (GMHEPAT), EC 2.7.1.167, 2.7.7.70
   ATP + D-Glycero-D-manno-heptose 1-phosphate + proton => ADP-D-glycero-D-manno-heptose + Diphosphate  (cytosol)

24. ADP-D-glycero-D-manno-heptose epimerase (AGMHE), EC 5.1.3.20
   ADP-D-glycero-D-manno-heptose => ADP-L-glycero-D-manno-heptose  (cytosol)
   Genes: BD89_RS03455 or (WP_010917885.1 or WP_001301833.1)

25. dTDP-4-dehydrorhamnose reductase, reversible (TDPDRRr), EC 1.1.1.133
   dTDP-4-dehydro-6-deoxy-L-mannose(2-) + proton + Nicotinamide adenine dinucleotide phosphate - reduced <=> dTDP-L-rhamnose + Nicotinamide adenine dinucleotide phosphate  (cytosol)

26. UDP-3-O-acetylglucosamine deacetylase (UHGADA), EC 3.5.1.108
   Water + UDP-3-O-(3-hydroxytetradecanoyl)-N-acetylglucosamine => Acetate + UDP-3-O-(3-hydroxytetradecanoyl)-D-glucosamine  (cytosol)
   Genes: BD89_RS0124515 or WP_000595482.1

27. UDP-3-O-(3-hydroxymyristoyl)glucosamine acyltransferase (U23GAAT), EC 2.3.1.191
   (R)-3-Hydroxytetradecanoyl-[acyl-carrier protein] + UDP-3-O-(3-hydroxytetradecanoyl)-D-glucosamine => acyl carrier protein + proton + UDP-2,3-bis(3-hydroxytetradecanoyl)glucosamine  (cytosol)
   Genes: BD89_RS22450

28. Lipid A disaccaride synthase (LPADSS), EC 2.4.1.182
   2,3-Bis(3-hydroxytetradecanoyl)-beta-D-glucosaminyl 1-phosphate + UDP-2,3-bis(3-hydroxytetradecanoyl)glucosamine => proton + Lipid A Disaccharide + UDP  (cytosol)
   Genes: BD89_RS22435 or WP_000139661.1

29. Tetraacyldisaccharide 4kinase (TDSK), EC 2.7.1.130
   ATP + Lipid A Disaccharide => ADP + proton + 2,3,23-Tetrakis(beta-hydroxymyristoyl)-D-glucosaminyl-1,6-beta-D-glucosamine 1,4-bisphosphate  (cytosol)
   Genes: BD89_RS18655 or WP_000570541.1

30. UDP-sugar hydrolase (USHD), EC 3.6.1.45
   Water + UDP-2,3-bis(3-hydroxytetradecanoyl)glucosamine => 2 proton + 2,3-Bis(3-hydroxytetradecanoyl)-beta-D-glucosaminyl 1-phosphate + UMP  (cytosol)
   Genes: BD89_RS20710